Cardiolipin Biosynthesis CL(14:0/16:1(9Z)/18:0/14:0) (SMP0200149)

Organism: Homo sapiens
Category: Metabolite Pathway / Metabolic

Reactions among these elements:
1. Dihydroxyacetone phosphate + NADH => Glycerol 3-phosphate + NAD; enzyme: Glycerol-3-phosphate dehydrogenase [NAD(+)], cytoplasmic (GPD1)
2. CDP-DG(14:0/16:1(9Z)) + Glycerol 3-phosphate => PGP(14:0/16:1(9Z)) + Cytidine monophosphate; enzyme: CDP-diacylglycerol--glycerol-3-phosphate 3-phosphatidyltransferase, mitochondrial
3. Tetradecanoyl-CoA  + Glycerol 3-phosphate => Coenzyme A + LysoPA(14:0/0:0); enzyme: Glycerol-3-phosphate acyltransferase (GPAM), glycerol-3-phosphate acyltransferase
4. LysoPA(14:0/0:0) + Palmitoleyl-CoA => Coenzyme A + PA(14:0/16:1(9Z)); enzyme: 1-Acyl-sn-glycerol-3-phosphate acyltransferase epsilon

Proteins:
Glycerol-3-phosphate dehydrogenase [NAD(+)], cytoplasmic (GPD1, P21695); 1-Acyl-sn-glycerol-3-phosphate acyltransferase epsilon (AGPAT5, Q9NUQ2); Phosphatidate cytidylyltransferase 2 (CDS2, O95674); CDP-diacylglycerol--glycerol-3-phosphate 3-phosphatidyltransferase, mitochondrial (PGS1, Q32NB8); Phosphatidylglycerophosphatase and protein-tyrosine phosphatase 1 (PTPMT1, Q8WUK0); Cardiolipin synthase (CRLS1, Q9UJA2); Glycerol-3-phosphate acyltransferase

Genes in the diagram:
GPAM

Metabolites:
CDP-DG(14:0/16:1(9Z)); CDP-DG(18:0/14:0); Coenzyme A; Cytidine monophosphate; Cytidine triphosphate; Dihydroxyacetone phosphate; Glycerol 3-phosphate; Hydrogen Ion; LysoPA(14:0/0:0); NAD; NADH; PA(14:0/16:1(9Z)); Palmitoleyl-CoA; PG(16:0/16:0); PGP(14:0/16:1(9Z)); Phosphate; Pyrophosphate; Tetradecanoyl-CoA ; Water

Summary:
Cardiolipin (CL) is an important component of the inner mitochondrial membrane where it constitutes about 20% of the total lipid composition. It is essential for the optimal function of numerous enzymes that are involved in mitochondrial energy metabolism (Wikipedia). Cardiolipin biosynthesis occurs mainly in the mitochondria, but there also exists an alternative synthesis route for CDP-diacylglycerol that takes place in the endoplasmic reticulum. This second route may supplement this pathway. All membrane-localized enzymes are coloured dark green in the image. First, dihydroxyacetone phosphate (or glycerone phosphate) from glycolysis is used by the cytosolic enzyme glycerol-3-phosphate dehydrogenase [NAD(+)] to synthesize sn-glycerol 3-phosphate. Second, the mitochondrial outer membrane enzyme glycerol-3-phosphate acyltransferase esterifies an acyl-group to the sn-1 position of sn-glycerol 3-phosphate to form 1-acyl-sn-glycerol 3-phosphate (lysophosphatidic acid or LPA). Third, the enzyme 1-acyl-sn-glycerol-3-phosphate acyltransferase converts LPA into phosphatidic acid (PA or 1,2-diacyl-sn-glycerol 3-phosphate) by esterifying an acyl-group to the sn-2 position of the glycerol backbone. PA is then transferred to the inner mitochondrial membrane to continue cardiolipin synthesis. Fourth, magnesium-dependent phosphatidate cytidylyltransferase catalyzes the conversion of PA into CDP-diacylglycerol. Fifth, CDP-diacylglycerol--glycerol-3-phosphate 3-phosphatidyltransferase synthesizes phosphatidylglycerophosphate (PGP). Sixth, phosphatidylglycerophosphatase and protein-tyrosine phosphatase dephosphorylates PGP to form phosphatidylglycerol (PG). Last, cardiolipin synthase catalyzes the synthesis of cardiolipin by transferring a phosphatidyl group from a second CDP-diacylglycerol to PG. It requires a divalent metal cation cofactor.

References:
PMID 16678169, PMID 21173190, PMID 22409430, PMID 18238778, PMID 16460752, PMID 24549054, PMID 7772607, PMID 14702039, PMID 17974005